lane122s000534_megahit (franciscozorrilla/soil_auxo): Pentose phosphate pathway
Organism: an organism or community that the file does not name
6 reactions and 3 genes.
The model file names no subsystems; reactions are grouped by the subsystem or pathway that their identifiers have in BiGG, VMH, KEGG or MetaCyc, so a group may be only a fragment of its pathway.

- 2-Dehydro-3-deoxy-D-gluconate 6-phosphate → Glyceraldehyde 3-phosphate + Pyruvate in the cytosol. 2-dehydro-3-deoxy-phosphogluconate aldolase (EC 4.1.2.14, 4.1.2.55), encoded by k141_29_flag_0_multi_315_7966_len_18721_15.
- D-Erythrose 4-phosphate + D-Xylulose 5-phosphate ⇌ D-Fructose 6-phosphate + Glyceraldehyde 3-phosphate in the cytosol. Transketolase (EC 2.2.1.1), no gene assigned.
- 6-Phospho-D-gluconate + NADP+ → CO2 + NADPH + D-Ribulose 5-phosphate in the cytosol. Phosphogluconate dehydrogenase (EC 1.1.1.351, 1.1.1.44), encoded by k141_27_flag_1_multi_338_6973_len_214565_82.
- D-Ribulose 5-phosphate ⇌ D-Xylulose 5-phosphate in the cytosol. Ribulose 5-phosphate 3-epimerase (EC 5.1.3.1), no gene assigned.
- Phosphate + D-Xylulose 5-phosphate → Acetyl phosphate + Glyceraldehyde 3-phosphate + H2O in the cytosol. Phosphoketolase (xylulose-5-phosphate utilizing), no gene assigned.
- Alpha-D-Ribose 5-phosphate ⇌ D-Ribulose 5-phosphate in the cytosol. Ribose-5-phosphate isomerase (EC 5.3.1.6), encoded by k141_23_flag_1_multi_310_0000_len_322474_231.

Genes: k141_29_flag_0_multi_315_7966_len_18721_15, k141_27_flag_1_multi_338_6973_len_214565_82, k141_23_flag_1_multi_310_0000_len_322474_231